modelSCE_PHO (edkerk/pcSecYeastSpecies): Reactions with no subsystem (part 19 of 121)
Organism: Saccharomyces cerevisiae S288C
21266 reactions and 874 genes.

3614. 1-acyl-sn-glycerol-3-phosphate acyltransferase (1-16:1, 2-18:1), ER membrane
   oleoyl-CoA + 1-acyl-sn-glycerol 3-phosphate (16:1) => coenzyme A + phosphatidate (1-16:1, 2-18:1)  (endoplasmic reticulum membrane)
   Genes: SLC1 [YDL052C]

3615. 1-acyl-sn-glycerol-3-phosphate acyltransferase (1-16:1, 2-18:1), ER membrane
   oleoyl-CoA + 1-acyl-sn-glycerol 3-phosphate (16:1) => coenzyme A + phosphatidate (1-16:1, 2-18:1)  (endoplasmic reticulum membrane)
   Genes: ALE1 [YOR175C]

3616. glycerol-3-phosphate acyltransferase (16:1), ER membrane
   palmitoleoyl-CoA(4-) + glycerol 3-phosphate => coenzyme A + 1-acyl-sn-glycerol 3-phosphate (16:1)  (endoplasmic reticulum membrane)
   Genes: GPT2 [YKR067W]

3617. dihydroxyacetone phosphate acyltransferase (16:1), ER membrane
   palmitoleoyl-CoA(4-) + dihydroxyacetone phosphate => coenzyme A + acylglycerone phosphate (16:1)  (endoplasmic reticulum membrane)
   Genes: SCT1 [YBL011W]

3618. acyl dhap reductase (16:1), ER membrane
   H+ + NADPH + acylglycerone phosphate (16:1) => NADP(+) + 1-acyl-sn-glycerol 3-phosphate (16:1)  (endoplasmic reticulum membrane)
   Genes: AYR1 [YIL124W]

3619. dihydroxyacetone phosphate acyltransferase (16:1), ER membrane
   palmitoleoyl-CoA(4-) + dihydroxyacetone phosphate => coenzyme A + acylglycerone phosphate (16:1)  (endoplasmic reticulum membrane)
   Genes: GPT2 [YKR067W]

3620. 1-acyl-sn-glycerol-3-phosphate acyltransferase (1-16:0, 2-16:1), ER membrane
   palmitoleoyl-CoA(4-) + 1-acyl-sn-glycerol 3-phosphate (16:0) => coenzyme A + phosphatidate (1-16:0, 2-16:1)  (endoplasmic reticulum membrane)
   Genes: ALE1 [YOR175C]

3621. fatty-acid--CoA ligase (hexadecanoate), ER membrane
   palmitoyl-CoA + AMP + diphosphate => coenzyme A + ATP + palmitate  (endoplasmic reticulum membrane)
   Genes: FAA4 [YMR246W]

3622. fatty-acid--CoA ligase (hexadecanoate), ER membrane
   coenzyme A + ATP + palmitate => palmitoyl-CoA + AMP + diphosphate  (endoplasmic reticulum membrane)
   Genes: FAA1 [YOR317W]

3623. fatty-acid--CoA ligase (hexadecanoate), ER membrane
   palmitoyl-CoA + AMP + diphosphate => coenzyme A + ATP + palmitate  (endoplasmic reticulum membrane)
   Genes: FAA1 [YOR317W]

3624. glycerol-3-phosphate acyltransferase (16:0), ER membrane
   palmitoyl-CoA + glycerol 3-phosphate => coenzyme A + 1-acyl-sn-glycerol 3-phosphate (16:0)  (endoplasmic reticulum membrane)
   Genes: SCT1 [YBL011W]

3625. 1-acyl-sn-glycerol-3-phosphate acyltransferase (1-16:0, 2-18:1), ER membrane
   oleoyl-CoA + 1-acyl-sn-glycerol 3-phosphate (16:0) => coenzyme A + phosphatidate (1-16:0, 2-18:1)  (endoplasmic reticulum membrane)
   Genes: SLC1 [YDL052C]

3626. 1-acyl-sn-glycerol-3-phosphate acyltransferase (1-16:0, 2-18:1), ER membrane
   oleoyl-CoA + 1-acyl-sn-glycerol 3-phosphate (16:0) => coenzyme A + phosphatidate (1-16:0, 2-18:1)  (endoplasmic reticulum membrane)
   Genes: ALE1 [YOR175C]

3627. glycerol-3-phosphate acyltransferase (16:0), ER membrane
   palmitoyl-CoA + glycerol 3-phosphate => coenzyme A + 1-acyl-sn-glycerol 3-phosphate (16:0)  (endoplasmic reticulum membrane)
   Genes: GPT2 [YKR067W]

3628. dihydroxyacetone phosphate acyltransferase (16:0), ER membrane
   palmitoyl-CoA + dihydroxyacetone phosphate => coenzyme A + acylglycerone phosphate (16:0)  (endoplasmic reticulum membrane)
   Genes: SCT1 [YBL011W]

3629. acyl dhap reductase (16:0), ER membrane
   H+ + NADPH + acylglycerone phosphate (16:0) => NADP(+) + 1-acyl-sn-glycerol 3-phosphate (16:0)  (endoplasmic reticulum membrane)
   Genes: AYR1 [YIL124W]

3630. dihydroxyacetone phosphate acyltransferase (16:0), ER membrane
   palmitoyl-CoA + dihydroxyacetone phosphate => coenzyme A + acylglycerone phosphate (16:0)  (endoplasmic reticulum membrane)
   Genes: GPT2 [YKR067W]

3631. PC (1-16:1, 2-16:1) diacylglycerol (1-18:1, 2-18:1) acyltransferase, ER membrane
   diglyceride (1-18:1, 2-18:1) + phosphatidylcholine (1-16:1, 2-16:1) => triglyceride (1-18:1, 2-18:1, 3-16:1) + 1-acylglycerophosphocholine (16:1)  (endoplasmic reticulum membrane)
   Genes: LRO1 [YNR008W]

3632. LPC phospholipase B (16:1), ER membrane
   H2O + 1-acylglycerophosphocholine (16:1) => H+ + palmitoleate + sn-glycero-3-phosphocholine  (endoplasmic reticulum membrane)
   Genes: NTE1 [YML059C]

3633. PC (1-18:0, 2-16:1) diacylglycerol (1-18:1, 2-18:1) acyltransferase, ER membrane
   diglyceride (1-18:1, 2-18:1) + phosphatidylcholine (1-18:0, 2-16:1) => triglyceride (1-18:1, 2-18:1, 3-16:1) + 1-acylglycerophosphocholine (18:0)  (endoplasmic reticulum membrane)
   Genes: LRO1 [YNR008W]

3634. LPC phospholipase B (18:0), ER membrane
   H2O + 1-acylglycerophosphocholine (18:0) => H+ + stearate + sn-glycero-3-phosphocholine  (endoplasmic reticulum membrane)
   Genes: NTE1 [YML059C]

3635. PC (1-18:1, 2-16:1) diacylglycerol (1-18:1, 2-18:1) acyltransferase, ER membrane
   diglyceride (1-18:1, 2-18:1) + phosphatidylcholine (1-18:1, 2-16:1) => triglyceride (1-18:1, 2-18:1, 3-16:1) + 1-acylglycerophosphocholine (18:1)  (endoplasmic reticulum membrane)
   Genes: LRO1 [YNR008W]

3636. LPC phospholipase B (18:1), ER membrane
   H2O + 1-acylglycerophosphocholine (18:1) => H+ + oleate + sn-glycero-3-phosphocholine  (endoplasmic reticulum membrane)
   Genes: NTE1 [YML059C]

3637. PC (1-16:0, 2-18:1) diacylglycerol (1-18:1, 2-18:1) acyltransferase, ER membrane
   diglyceride (1-18:1, 2-18:1) + phosphatidylcholine (1-16:0, 2-18:1) => triglyceride (1-18:1, 2-18:1, 3-18:1) + 1-acylglycerophosphocholine (16:0)  (endoplasmic reticulum membrane)
   Genes: LRO1 [YNR008W]

3638. PC (1-16:1, 2-18:1) diacylglycerol (1-18:1, 2-18:1) acyltransferase, ER membrane
   diglyceride (1-18:1, 2-18:1) + phosphatidylcholine (1-16:1, 2-18:1) => triglyceride (1-18:1, 2-18:1, 3-18:1) + 1-acylglycerophosphocholine (16:1)  (endoplasmic reticulum membrane)
   Genes: LRO1 [YNR008W]

3639. PC (1-18:0, 2-18:1) diacylglycerol (1-18:1, 2-18:1) acyltransferase, ER membrane
   diglyceride (1-18:1, 2-18:1) + phosphatidylcholine (1-18:0, 2-18:1) => triglyceride (1-18:1, 2-18:1, 3-18:1) + 1-acylglycerophosphocholine (18:0)  (endoplasmic reticulum membrane)
   Genes: LRO1 [YNR008W]

3640. PC (1-18:1, 2-18:1) diacylglycerol (1-18:1, 2-18:1) acyltransferase, ER membrane
   diglyceride (1-18:1, 2-18:1) + phosphatidylcholine (1-18:1, 2-18:1) => triglyceride (1-18:1, 2-18:1, 3-18:1) + 1-acylglycerophosphocholine (18:1)  (endoplasmic reticulum membrane)
   Genes: LRO1 [YNR008W]

3641. PC (1-18:1, 2-18:1) diacylglycerol (1-18:1, 2-16:1) acyltransferase, ER membrane
   diglyceride (1-18:1, 2-16:1) + phosphatidylcholine (1-18:1, 2-18:1) => triglyceride (1-18:1, 2-16:1, 3-18:1) + 1-acylglycerophosphocholine (18:1)  (endoplasmic reticulum membrane)
   Genes: LRO1 [YNR008W]

3642. PC (1-18:1, 2-18:1) diacylglycerol (1-16:0, 2-18:1) acyltransferase, ER membrane
   diglyceride (1-16:0, 2-18:1) + phosphatidylcholine (1-18:1, 2-18:1) => triglyceride (1-16:0, 2-18:1, 3-18:1) + 1-acylglycerophosphocholine (18:1)  (endoplasmic reticulum membrane)
   Genes: LRO1 [YNR008W]

3643. PC (1-18:1, 2-18:1) diacylglycerol (1-16:1, 2-18:1) acyltransferase, ER membrane
   diglyceride (1-16:1, 2-18:1) + phosphatidylcholine (1-18:1, 2-18:1) => triglyceride (1-16:1, 2-18:1, 3-18:1) + 1-acylglycerophosphocholine (18:1)  (endoplasmic reticulum membrane)
   Genes: LRO1 [YNR008W]

3644. PC (1-18:1, 2-18:1) diacylglycerol (1-18:0, 2-18:1) acyltransferase, ER membrane
   diglyceride (1-18:0, 2-18:1) + phosphatidylcholine (1-18:1, 2-18:1) => triglyceride (1-18:0, 2-18:1, 3-18:1) + 1-acylglycerophosphocholine (18:1)  (endoplasmic reticulum membrane)
   Genes: LRO1 [YNR008W]

3645. PC phospholipase B (1-18:1, 2-18:1), ER membrane
   H2O + phosphatidylcholine (1-18:1, 2-18:1) => H+ + oleate + 1-acylglycerophosphocholine (18:1)  (endoplasmic reticulum membrane)
   Genes: NTE1 [YML059C]

3646. PC (1-18:0, 2-18:1) diacylglycerol (1-18:1, 2-16:1) acyltransferase, ER membrane
   diglyceride (1-18:1, 2-16:1) + phosphatidylcholine (1-18:0, 2-18:1) => triglyceride (1-18:1, 2-16:1, 3-18:1) + 1-acylglycerophosphocholine (18:0)  (endoplasmic reticulum membrane)
   Genes: LRO1 [YNR008W]

3647. PC (1-18:0, 2-18:1) diacylglycerol (1-16:0, 2-18:1) acyltransferase, ER membrane
   diglyceride (1-16:0, 2-18:1) + phosphatidylcholine (1-18:0, 2-18:1) => triglyceride (1-16:0, 2-18:1, 3-18:1) + 1-acylglycerophosphocholine (18:0)  (endoplasmic reticulum membrane)
   Genes: LRO1 [YNR008W]

3648. PC (1-18:0, 2-18:1) diacylglycerol (1-16:1, 2-18:1) acyltransferase, ER membrane
   diglyceride (1-16:1, 2-18:1) + phosphatidylcholine (1-18:0, 2-18:1) => triglyceride (1-16:1, 2-18:1, 3-18:1) + 1-acylglycerophosphocholine (18:0)  (endoplasmic reticulum membrane)
   Genes: LRO1 [YNR008W]

3649. PC (1-18:0, 2-18:1) diacylglycerol (1-18:0, 2-18:1) acyltransferase, ER membrane
   diglyceride (1-18:0, 2-18:1) + phosphatidylcholine (1-18:0, 2-18:1) => triglyceride (1-18:0, 2-18:1, 3-18:1) + 1-acylglycerophosphocholine (18:0)  (endoplasmic reticulum membrane)
   Genes: LRO1 [YNR008W]

3650. PC phospholipase B (1-18:0, 2-18:1), ER membrane
   H2O + phosphatidylcholine (1-18:0, 2-18:1) => H+ + oleate + 1-acylglycerophosphocholine (18:0)  (endoplasmic reticulum membrane)
   Genes: NTE1 [YML059C]

3651. PC (1-16:1, 2-18:1) diacylglycerol (1-18:1, 2-16:1) acyltransferase, ER membrane
   diglyceride (1-18:1, 2-16:1) + phosphatidylcholine (1-16:1, 2-18:1) => triglyceride (1-18:1, 2-16:1, 3-18:1) + 1-acylglycerophosphocholine (16:1)  (endoplasmic reticulum membrane)
   Genes: LRO1 [YNR008W]

3652. PC (1-16:1, 2-18:1) diacylglycerol (1-16:0, 2-18:1) acyltransferase, ER membrane
   diglyceride (1-16:0, 2-18:1) + phosphatidylcholine (1-16:1, 2-18:1) => triglyceride (1-16:0, 2-18:1, 3-18:1) + 1-acylglycerophosphocholine (16:1)  (endoplasmic reticulum membrane)
   Genes: LRO1 [YNR008W]

3653. PC (1-16:1, 2-18:1) diacylglycerol (1-16:1, 2-18:1) acyltransferase, ER membrane
   diglyceride (1-16:1, 2-18:1) + phosphatidylcholine (1-16:1, 2-18:1) => triglyceride (1-16:1, 2-18:1, 3-18:1) + 1-acylglycerophosphocholine (16:1)  (endoplasmic reticulum membrane)
   Genes: LRO1 [YNR008W]

3654. PC (1-16:1, 2-18:1) diacylglycerol (1-18:0, 2-18:1) acyltransferase, ER membrane
   diglyceride (1-18:0, 2-18:1) + phosphatidylcholine (1-16:1, 2-18:1) => triglyceride (1-18:0, 2-18:1, 3-18:1) + 1-acylglycerophosphocholine (16:1)  (endoplasmic reticulum membrane)
   Genes: LRO1 [YNR008W]

3655. PC phospholipase B (1-16:1, 2-18:1), ER membrane
   H2O + phosphatidylcholine (1-16:1, 2-18:1) => H+ + oleate + 1-acylglycerophosphocholine (16:1)  (endoplasmic reticulum membrane)
   Genes: NTE1 [YML059C]

3656. PC (1-16:0, 2-18:1) diacylglycerol (1-18:1, 2-16:1) acyltransferase, ER membrane
   diglyceride (1-18:1, 2-16:1) + phosphatidylcholine (1-16:0, 2-18:1) => triglyceride (1-18:1, 2-16:1, 3-18:1) + 1-acylglycerophosphocholine (16:0)  (endoplasmic reticulum membrane)
   Genes: LRO1 [YNR008W]

3657. PC (1-16:0, 2-18:1) diacylglycerol (1-16:0, 2-18:1) acyltransferase, ER membrane
   diglyceride (1-16:0, 2-18:1) + phosphatidylcholine (1-16:0, 2-18:1) => triglyceride (1-16:0, 2-18:1, 3-18:1) + 1-acylglycerophosphocholine (16:0)  (endoplasmic reticulum membrane)
   Genes: LRO1 [YNR008W]

3658. PC (1-16:0, 2-18:1) diacylglycerol (1-16:1, 2-18:1) acyltransferase, ER membrane
   diglyceride (1-16:1, 2-18:1) + phosphatidylcholine (1-16:0, 2-18:1) => triglyceride (1-16:1, 2-18:1, 3-18:1) + 1-acylglycerophosphocholine (16:0)  (endoplasmic reticulum membrane)
   Genes: LRO1 [YNR008W]

3659. PC (1-16:0, 2-18:1) diacylglycerol (1-18:0, 2-18:1) acyltransferase, ER membrane
   diglyceride (1-18:0, 2-18:1) + phosphatidylcholine (1-16:0, 2-18:1) => triglyceride (1-18:0, 2-18:1, 3-18:1) + 1-acylglycerophosphocholine (16:0)  (endoplasmic reticulum membrane)
   Genes: LRO1 [YNR008W]

3660. PC phospholipase B (1-16:0, 2-18:1), ER membrane
   H2O + phosphatidylcholine (1-16:0, 2-18:1) => H+ + oleate + 1-acylglycerophosphocholine (16:0)  (endoplasmic reticulum membrane)
   Genes: NTE1 [YML059C]

3661. PC (1-18:0, 2-16:1) diacylglycerol (1-18:1, 2-16:1) acyltransferase, ER membrane
   diglyceride (1-18:1, 2-16:1) + phosphatidylcholine (1-18:0, 2-16:1) => triglyceride (1-18:1, 2-16:1, 3-16:1) + 1-acylglycerophosphocholine (18:0)  (endoplasmic reticulum membrane)
   Genes: LRO1 [YNR008W]

3662. PC (1-18:0, 2-16:1) diacylglycerol (1-16:0, 2-18:1) acyltransferase, ER membrane
   diglyceride (1-16:0, 2-18:1) + phosphatidylcholine (1-18:0, 2-16:1) => triglyceride (1-16:0, 2-18:1, 3-16:1) + 1-acylglycerophosphocholine (18:0)  (endoplasmic reticulum membrane)
   Genes: LRO1 [YNR008W]

3663. PC (1-18:0, 2-16:1) diacylglycerol (1-16:1, 2-18:1) acyltransferase, ER membrane
   diglyceride (1-16:1, 2-18:1) + phosphatidylcholine (1-18:0, 2-16:1) => triglyceride (1-16:1, 2-18:1, 3-16:1) + 1-acylglycerophosphocholine (18:0)  (endoplasmic reticulum membrane)
   Genes: LRO1 [YNR008W]

3664. PC (1-18:0, 2-16:1) diacylglycerol (1-18:0, 2-18:1) acyltransferase, ER membrane
   diglyceride (1-18:0, 2-18:1) + phosphatidylcholine (1-18:0, 2-16:1) => triglyceride (1-18:0, 2-18:1, 3-16:1) + 1-acylglycerophosphocholine (18:0)  (endoplasmic reticulum membrane)
   Genes: LRO1 [YNR008W]

3665. PC phospholipase B (1-18:0, 2-16:1), ER membrane
   H2O + phosphatidylcholine (1-18:0, 2-16:1) => H+ + palmitoleate + 1-acylglycerophosphocholine (18:0)  (endoplasmic reticulum membrane)
   Genes: NTE1 [YML059C]

3666. PC (1-16:1, 2-16:1) diacylglycerol (1-18:1, 2-16:1) acyltransferase, ER membrane
   diglyceride (1-18:1, 2-16:1) + phosphatidylcholine (1-16:1, 2-16:1) => triglyceride (1-18:1, 2-16:1, 3-16:1) + 1-acylglycerophosphocholine (16:1)  (endoplasmic reticulum membrane)
   Genes: LRO1 [YNR008W]

3667. PC (1-16:1, 2-16:1) diacylglycerol (1-16:0, 2-18:1) acyltransferase, ER membrane
   diglyceride (1-16:0, 2-18:1) + phosphatidylcholine (1-16:1, 2-16:1) => triglyceride (1-16:0, 2-18:1, 3-16:1) + 1-acylglycerophosphocholine (16:1)  (endoplasmic reticulum membrane)
   Genes: LRO1 [YNR008W]

3668. PC (1-16:1, 2-16:1) diacylglycerol (1-16:1, 2-18:1) acyltransferase, ER membrane
   diglyceride (1-16:1, 2-18:1) + phosphatidylcholine (1-16:1, 2-16:1) => triglyceride (1-16:1, 2-18:1, 3-16:1) + 1-acylglycerophosphocholine (16:1)  (endoplasmic reticulum membrane)
   Genes: LRO1 [YNR008W]

3669. PC (1-16:1, 2-16:1) diacylglycerol (1-18:0, 2-18:1) acyltransferase, ER membrane
   diglyceride (1-18:0, 2-18:1) + phosphatidylcholine (1-16:1, 2-16:1) => triglyceride (1-18:0, 2-18:1, 3-16:1) + 1-acylglycerophosphocholine (16:1)  (endoplasmic reticulum membrane)
   Genes: LRO1 [YNR008W]

3670. PC phospholipase B (1-16:1, 2-16:1), ER membrane
   H2O + phosphatidylcholine (1-16:1, 2-16:1) => H+ + palmitoleate + 1-acylglycerophosphocholine (16:1)  (endoplasmic reticulum membrane)
   Genes: NTE1 [YML059C]

3671. PC (1-18:1, 2-16:1) diacylglycerol (1-18:1, 2-16:1) acyltransferase, ER membrane
   diglyceride (1-18:1, 2-16:1) + phosphatidylcholine (1-18:1, 2-16:1) => triglyceride (1-18:1, 2-16:1, 3-16:1) + 1-acylglycerophosphocholine (18:1)  (endoplasmic reticulum membrane)
   Genes: LRO1 [YNR008W]

3672. PC (1-18:1, 2-16:1) diacylglycerol (1-16:0, 2-18:1) acyltransferase, ER membrane
   diglyceride (1-16:0, 2-18:1) + phosphatidylcholine (1-18:1, 2-16:1) => triglyceride (1-16:0, 2-18:1, 3-16:1) + 1-acylglycerophosphocholine (18:1)  (endoplasmic reticulum membrane)
   Genes: LRO1 [YNR008W]

3673. PC (1-18:1, 2-16:1) diacylglycerol (1-16:1, 2-18:1) acyltransferase, ER membrane
   diglyceride (1-16:1, 2-18:1) + phosphatidylcholine (1-18:1, 2-16:1) => triglyceride (1-16:1, 2-18:1, 3-16:1) + 1-acylglycerophosphocholine (18:1)  (endoplasmic reticulum membrane)
   Genes: LRO1 [YNR008W]

3674. PC (1-18:1, 2-16:1) diacylglycerol (1-18:0, 2-18:1) acyltransferase, ER membrane
   diglyceride (1-18:0, 2-18:1) + phosphatidylcholine (1-18:1, 2-16:1) => triglyceride (1-18:0, 2-18:1, 3-16:1) + 1-acylglycerophosphocholine (18:1)  (endoplasmic reticulum membrane)
   Genes: LRO1 [YNR008W]

3675. PC phospholipase B (1-18:1, 2-16:1), ER membrane
   H2O + phosphatidylcholine (1-18:1, 2-16:1) => H+ + palmitoleate + 1-acylglycerophosphocholine (18:1)  (endoplasmic reticulum membrane)
   Genes: NTE1 [YML059C]

3676. PC (1-16:0, 2-16:1) diacylglycerol (1-18:1, 2-16:1) acyltransferase, ER membrane
   diglyceride (1-18:1, 2-16:1) + phosphatidylcholine (1-16:0, 2-16:1) => triglyceride (1-18:1, 2-16:1, 3-16:1) + 1-acylglycerophosphocholine (16:0)  (endoplasmic reticulum membrane)
   Genes: LRO1 [YNR008W]

3677. PC phospholipase B (1-16:0, 2-16:1), ER membrane
   H2O + phosphatidylcholine (1-16:0, 2-16:1) => H+ + palmitoleate + 1-acylglycerophosphocholine (16:0)  (endoplasmic reticulum membrane)
   Genes: NTE1 [YML059C]

3678. PE methyltransferase (1-18:1, 2-18:1), ER membrane
   S-adenosyl-L-methionine + phosphatidylethanolamine (1-18:1, 2-18:1) => H+ + S-adenosyl-L-homocysteine + phosphatidyl-N-methylethanolamine (1-18:1, 2-18:1)  (endoplasmic reticulum membrane)
   Genes: OPI3 [YJR073C]

3679. PE (1-18:1, 2-18:1) diacylglycerol (1-16:1, 2-16:1) acyltransferase, ER membrane
   diglyceride (1-16:1, 2-16:1) + phosphatidylethanolamine (1-18:1, 2-18:1) => triglyceride (1-16:1, 2-16:1, 3-18:1) + 1-acylglycerophosphoethanolamine (18:1)  (endoplasmic reticulum membrane)
   Genes: LRO1 [YNR008W]

3680. PE methyltransferase (1-18:0, 2-18:1), ER membrane
   S-adenosyl-L-methionine + phosphatidylethanolamine (1-18:0, 2-18:1) => H+ + S-adenosyl-L-homocysteine + phosphatidyl-N-methylethanolamine (1-18:0, 2-18:1)  (endoplasmic reticulum membrane)
   Genes: OPI3 [YJR073C]

3681. PE methyltransferase (1-16:1, 2-18:1), ER membrane
   S-adenosyl-L-methionine + phosphatidylethanolamine (1-16:1, 2-18:1) => H+ + S-adenosyl-L-homocysteine + phosphatidyl-N-methylethanolamine (1-16:1, 2-18:1)  (endoplasmic reticulum membrane)
   Genes: OPI3 [YJR073C]

3682. PE methyltransferase (1-16:0, 2-18:1), ER membrane
   S-adenosyl-L-methionine + phosphatidylethanolamine (1-16:0, 2-18:1) => H+ + S-adenosyl-L-homocysteine + phosphatidyl-N-methylethanolamine (1-16:0, 2-18:1)  (endoplasmic reticulum membrane)
   Genes: OPI3 [YJR073C]

3683. PE methyltransferase (1-18:1, 2-16:1), ER membrane
   S-adenosyl-L-methionine + phosphatidylethanolamine (1-18:1, 2-16:1) => H+ + S-adenosyl-L-homocysteine + phosphatidyl-N-methylethanolamine (1-18:1, 2-16:1)  (endoplasmic reticulum membrane)
   Genes: OPI3 [YJR073C]

3684. PE methyltransferase (1-16:1, 2-16:1), ER membrane
   S-adenosyl-L-methionine + phosphatidylethanolamine (1-16:1, 2-16:1) => H+ + S-adenosyl-L-homocysteine + phosphatidyl-N-methylethanolamine (1-16:1, 2-16:1)  (endoplasmic reticulum membrane)
   Genes: OPI3 [YJR073C]

3685. PE methyltransferase (1-16:0, 2-16:1), ER membrane
   phosphatidylethanolamine (1-16:0, 2-16:1) + S-adenosyl-L-methionine => H+ + S-adenosyl-L-homocysteine + phosphatidyl-N-methylethanolamine (1-16:0, 2-16:1)  (endoplasmic reticulum membrane)
   Genes: OPI3 [YJR073C]

3686. PE methyltransferase (1-18:0, 2-16:1), ER membrane
   S-adenosyl-L-methionine + phosphatidylethanolamine (1-18:0, 2-16:1) => H+ + S-adenosyl-L-homocysteine + phosphatidyl-N-methylethanolamine (1-18:0, 2-16:1)  (endoplasmic reticulum membrane)
   Genes: OPI3 [YJR073C]

3687. PS synthase (1-16:0, 2-16:1), ER membrane
   CDP-diacylglycerol (1-16:0, 2-16:1) + L-serine => H+ + CMP + phosphatidyl-L-serine (1-16:0, 2-16:1)  (endoplasmic reticulum membrane)
   Genes: CHO1 [YER026C]

3688. PI synthase (1-16:0, 2-16:1), ER membrane
   CDP-diacylglycerol (1-16:0, 2-16:1) + myo-inositol => H+ + CMP + 1-phosphatidyl-1D-myo-inositol (1-16:0, 2-16:1)  (endoplasmic reticulum membrane)
   Genes: PIS1 [YPR113W]

3689. PS synthase (1-18:1, 2-16:1), ER membrane
   CDP-diacylglycerol (1-18:1, 2-16:1) + L-serine => H+ + CMP + phosphatidyl-L-serine (1-18:1, 2-16:1)  (endoplasmic reticulum membrane)
   Genes: CHO1 [YER026C]

3690. PI synthase (1-18:1, 2-16:1), ER membrane
   CDP-diacylglycerol (1-18:1, 2-16:1) + myo-inositol => H+ + CMP + 1-phosphatidyl-1D-myo-inositol (1-18:1, 2-16:1)  (endoplasmic reticulum membrane)
   Genes: PIS1 [YPR113W]

3691. 1-acyl-sn-glycerol-3-phosphate acyltransferase (1-18:1, 2-18:1), ER membrane
   oleoyl-CoA + 1-acyl-sn-glycerol 3-phosphate (18:1) => coenzyme A + phosphatidate (1-18:1, 2-18:1)  (endoplasmic reticulum membrane)
   Genes: SLC1 [YDL052C]

3692. 1-acyl-sn-glycerol-3-phosphate acyltransferase (1-18:1, 2-18:1), ER membrane
   oleoyl-CoA + 1-acyl-sn-glycerol 3-phosphate (18:1) => coenzyme A + phosphatidate (1-18:1, 2-18:1)  (endoplasmic reticulum membrane)
   Genes: ALE1 [YOR175C]

3693. dihydroxyacetone phosphate acyltransferase (18:1), ER membrane
   oleoyl-CoA + dihydroxyacetone phosphate => coenzyme A + acylglycerone phosphate (18:1)  (endoplasmic reticulum membrane)
   Genes: GPT2 [YKR067W]

3694. acyl dhap reductase (18:1), ER membrane
   H+ + NADPH + acylglycerone phosphate (18:1) => NADP(+) + 1-acyl-sn-glycerol 3-phosphate (18:1)  (endoplasmic reticulum membrane)
   Genes: AYR1 [YIL124W]

3695. PI 3-P phosphatase (1-18:1, 2-16:1), ER membrane
   H2O + 1-phosphatidyl-1D-myo-inositol 3-phosphate (1-18:1, 2-16:1) => phosphate + 1-phosphatidyl-1D-myo-inositol (1-18:1, 2-16:1)  (endoplasmic reticulum membrane)
   Genes: SAC1 [YKL212W]

3696. PI 3-P phosphatase (1-16:0, 2-18:1), ER membrane
   H2O + 1-phosphatidyl-1D-myo-inositol 3-phosphate (1-16:0, 2-18:1) => phosphate + 1-phosphatidyl-1D-myo-inositol (1-16:0, 2-18:1)  (endoplasmic reticulum membrane)
   Genes: SAC1 [YKL212W]

3697. PI 3-P phosphatase (1-16:1, 2-18:1), ER membrane
   H2O + 1-phosphatidyl-1D-myo-inositol 3-phosphate (1-16:1, 2-18:1) => phosphate + 1-phosphatidyl-1D-myo-inositol (1-16:1, 2-18:1)  (endoplasmic reticulum membrane)
   Genes: SAC1 [YKL212W]

3698. PI 3-P phosphatase (1-18:0, 2-18:1), ER membrane
   H2O + 1-phosphatidyl-1D-myo-inositol 3-phosphate (1-18:0, 2-18:1) => phosphate + 1-phosphatidyl-1D-myo-inositol (1-18:0, 2-18:1)  (endoplasmic reticulum membrane)
   Genes: SAC1 [YKL212W]

3699. PI 3-P phosphatase (1-18:1, 2-18:1), ER membrane
   H2O + 1-phosphatidyl-1D-myo-inositol 3-phosphate (1-18:1, 2-18:1) => phosphate + 1-phosphatidyl-1D-myo-inositol (1-18:1, 2-18:1)  (endoplasmic reticulum membrane)
   Genes: SAC1 [YKL212W]

3700. PI 3-P phosphatase (1-16:0, 2-16:1), Golgi membrane
   H2O + 1-phosphatidyl-1D-myo-inositol 3-phosphate (1-16:0, 2-16:1) => phosphate + 1-phosphatidyl-1D-myo-inositol (1-16:0, 2-16:1)  (Golgi membrane)
   Genes: SAC1 [YKL212W]

3701. phosphatidylinositol 4-kinase (1-16:0, 2-16:1), Golgi membrane
   1-phosphatidyl-1D-myo-inositol (1-16:0, 2-16:1) + ATP => H+ + ADP + 1-phosphatidyl-1D-myo-inositol 4-phosphate (1-16:0, 2-16:1)  (Golgi membrane)
   Genes: FRQ1 [YDR373W] and PIK1 [YNL267W]

3702. PI 4-P phosphatase (1-16:0, 2-16:1), Golgi membrane
   H2O + 1-phosphatidyl-1D-myo-inositol 4-phosphate (1-16:0, 2-16:1) => phosphate + 1-phosphatidyl-1D-myo-inositol (1-16:0, 2-16:1)  (Golgi membrane)
   Genes: SAC1 [YKL212W]

3703. PI 3-P phosphatase (1-16:1, 2-16:1), Golgi membrane
   H2O + 1-phosphatidyl-1D-myo-inositol 3-phosphate (1-16:1, 2-16:1) => phosphate + 1-phosphatidyl-1D-myo-inositol (1-16:1, 2-16:1)  (Golgi membrane)
   Genes: SAC1 [YKL212W]

3704. phosphatidylinositol 4-kinase (1-16:1, 2-16:1), Golgi membrane
   ATP + 1-phosphatidyl-1D-myo-inositol (1-16:1, 2-16:1) => H+ + ADP + 1-phosphatidyl-1D-myo-inositol 4-phosphate (1-16:1, 2-16:1)  (Golgi membrane)
   Genes: FRQ1 [YDR373W] and PIK1 [YNL267W]

3705. PI 4-P phosphatase (1-16:1, 2-16:1), Golgi membrane
   H2O + 1-phosphatidyl-1D-myo-inositol 4-phosphate (1-16:1, 2-16:1) => phosphate + 1-phosphatidyl-1D-myo-inositol (1-16:1, 2-16:1)  (Golgi membrane)
   Genes: SAC1 [YKL212W]

3706. PI 3-P phosphatase (1-18:0, 2-16:1), Golgi membrane
   H2O + 1-phosphatidyl-1D-myo-inositol 3-phosphate (1-18:0, 2-16:1) => phosphate + 1-phosphatidyl-1D-myo-inositol (1-18:0, 2-16:1)  (Golgi membrane)
   Genes: SAC1 [YKL212W]

3707. phosphatidylinositol 4-kinase (1-18:0, 2-16:1), Golgi membrane
   ATP + 1-phosphatidyl-1D-myo-inositol (1-18:0, 2-16:1) => H+ + ADP + 1-phosphatidyl-1D-myo-inositol 4-phosphate (1-18:0, 2-16:1)  (Golgi membrane)
   Genes: FRQ1 [YDR373W] and PIK1 [YNL267W]

3708. PI 4-P phosphatase (1-18:0, 2-16:1), Golgi membrane
   H2O + 1-phosphatidyl-1D-myo-inositol 4-phosphate (1-18:0, 2-16:1) => phosphate + 1-phosphatidyl-1D-myo-inositol (1-18:0, 2-16:1)  (Golgi membrane)
   Genes: SAC1 [YKL212W]

3709. PI 3-P phosphatase (1-18:1, 2-16:1), Golgi membrane
   H2O + 1-phosphatidyl-1D-myo-inositol 3-phosphate (1-18:1, 2-16:1) => phosphate + 1-phosphatidyl-1D-myo-inositol (1-18:1, 2-16:1)  (Golgi membrane)
   Genes: SAC1 [YKL212W]

3710. phosphatidylinositol 4-kinase (1-18:1, 2-16:1), Golgi membrane
   ATP + 1-phosphatidyl-1D-myo-inositol (1-18:1, 2-16:1) => H+ + ADP + 1-phosphatidyl-1D-myo-inositol 4-phosphate (1-18:1, 2-16:1)  (Golgi membrane)
   Genes: FRQ1 [YDR373W] and PIK1 [YNL267W]

3711. PI 4-P phosphatase (1-18:1, 2-16:1), Golgi membrane
   H2O + 1-phosphatidyl-1D-myo-inositol 4-phosphate (1-18:1, 2-16:1) => phosphate + 1-phosphatidyl-1D-myo-inositol (1-18:1, 2-16:1)  (Golgi membrane)
   Genes: SAC1 [YKL212W]

3712. PI 3-P phosphatase (1-16:0, 2-18:1), Golgi membrane
   H2O + 1-phosphatidyl-1D-myo-inositol 3-phosphate (1-16:0, 2-18:1) => phosphate + 1-phosphatidyl-1D-myo-inositol (1-16:0, 2-18:1)  (Golgi membrane)
   Genes: SAC1 [YKL212W]

3713. phosphatidylinositol 4-kinase (1-16:0, 2-18:1), Golgi membrane
   ATP + 1-phosphatidyl-1D-myo-inositol (1-16:0, 2-18:1) => H+ + ADP + 1-phosphatidyl-1D-myo-inositol 4-phosphate (1-16:0, 2-18:1)  (Golgi membrane)
   Genes: FRQ1 [YDR373W] and PIK1 [YNL267W]

3714. PI 4-P phosphatase (1-16:0, 2-18:1), Golgi membrane
   H2O + 1-phosphatidyl-1D-myo-inositol 4-phosphate (1-16:0, 2-18:1) => phosphate + 1-phosphatidyl-1D-myo-inositol (1-16:0, 2-18:1)  (Golgi membrane)
   Genes: SAC1 [YKL212W]

3715. PI 3-P phosphatase (1-16:1, 2-18:1), Golgi membrane
   H2O + 1-phosphatidyl-1D-myo-inositol 3-phosphate (1-16:1, 2-18:1) => phosphate + 1-phosphatidyl-1D-myo-inositol (1-16:1, 2-18:1)  (Golgi membrane)
   Genes: SAC1 [YKL212W]

3716. phosphatidylinositol 4-kinase (1-16:1, 2-18:1), Golgi membrane
   ATP + 1-phosphatidyl-1D-myo-inositol (1-16:1, 2-18:1) => H+ + ADP + 1-phosphatidyl-1D-myo-inositol 4-phosphate (1-16:1, 2-18:1)  (Golgi membrane)
   Genes: FRQ1 [YDR373W] and PIK1 [YNL267W]

3717. PI 4-P phosphatase (1-16:1, 2-18:1), Golgi membrane
   H2O + 1-phosphatidyl-1D-myo-inositol 4-phosphate (1-16:1, 2-18:1) => phosphate + 1-phosphatidyl-1D-myo-inositol (1-16:1, 2-18:1)  (Golgi membrane)
   Genes: SAC1 [YKL212W]

3718. PI 3-P phosphatase (1-18:0, 2-18:1), Golgi membrane
   H2O + 1-phosphatidyl-1D-myo-inositol 3-phosphate (1-18:0, 2-18:1) => phosphate + 1-phosphatidyl-1D-myo-inositol (1-18:0, 2-18:1)  (Golgi membrane)
   Genes: SAC1 [YKL212W]

3719. phosphatidylinositol 4-kinase (1-18:0, 2-18:1), Golgi membrane
   ATP + 1-phosphatidyl-1D-myo-inositol (1-18:0, 2-18:1) => H+ + ADP + 1-phosphatidyl-1D-myo-inositol 4-phosphate (1-18:0, 2-18:1)  (Golgi membrane)
   Genes: FRQ1 [YDR373W] and PIK1 [YNL267W]

3720. PI 4-P phosphatase (1-18:0, 2-18:1), Golgi membrane
   H2O + 1-phosphatidyl-1D-myo-inositol 4-phosphate (1-18:0, 2-18:1) => phosphate + 1-phosphatidyl-1D-myo-inositol (1-18:0, 2-18:1)  (Golgi membrane)
   Genes: SAC1 [YKL212W]

3721. PI 3-P phosphatase (1-18:1, 2-18:1), Golgi membrane
   H2O + 1-phosphatidyl-1D-myo-inositol 3-phosphate (1-18:1, 2-18:1) => phosphate + 1-phosphatidyl-1D-myo-inositol (1-18:1, 2-18:1)  (Golgi membrane)
   Genes: SAC1 [YKL212W]

3722. phosphatidylinositol 4-kinase (1-18:1, 2-18:1), Golgi membrane
   ATP + 1-phosphatidyl-1D-myo-inositol (1-18:1, 2-18:1) => H+ + ADP + 1-phosphatidyl-1D-myo-inositol 4-phosphate (1-18:1, 2-18:1)  (Golgi membrane)
   Genes: FRQ1 [YDR373W] and PIK1 [YNL267W]

3723. PI 4-P phosphatase (1-18:1, 2-18:1), Golgi membrane
   H2O + 1-phosphatidyl-1D-myo-inositol 4-phosphate (1-18:1, 2-18:1) => phosphate + 1-phosphatidyl-1D-myo-inositol (1-18:1, 2-18:1)  (Golgi membrane)
   Genes: SAC1 [YKL212W]

3724. PI 3,5-P2 phosphatase (1-16:0, 2-16:1), cell envelope
   H2O + 1-phosphatidyl-1D-myo-inositol 3,5-bisphosphate (1-16:0, 2-16:1) => 1-phosphatidyl-1D-myo-inositol 3-phosphate (1-16:0, 2-16:1) + phosphate  (cell envelope)
   Genes: INP52 [YNL106C]

3725. PI 3-P phosphatase (1-16:0, 2-16:1), cell envelope
   H2O + 1-phosphatidyl-1D-myo-inositol 3-phosphate (1-16:0, 2-16:1) => 1-phosphatidyl-1D-myo-inositol (1-16:0, 2-16:1) + phosphate  (cell envelope)
   Genes: INP52 [YNL106C]

3726. phosphatidylinositol 4-kinase (1-16:0, 2-16:1), cell envelope
   ATP + 1-phosphatidyl-1D-myo-inositol (1-16:0, 2-16:1) => H+ + ADP + 1-phosphatidyl-1D-myo-inositol 4-phosphate (1-16:0, 2-16:1)  (cell envelope)
   Genes: LSB6 [YJL100W]

3727. PI 4-P 5-kinase (1-16:0, 2-16:1), cell envelope
   ATP + 1-phosphatidyl-1D-myo-inositol 4-phosphate (1-16:0, 2-16:1) => H+ + ADP + 1-phosphatidyl-1D-myo-inositol 4,5-bisphosphate (1-16:0, 2-16:1)  (cell envelope)
   Genes: MSS4 [YDR208W]

3728. PI 4,5-P2 phosphatase (1-16:0, 2-16:1), cell envelope
   1-phosphatidyl-1D-myo-inositol 4,5-bisphosphate (1-16:0, 2-16:1) + H2O => 1-phosphatidyl-1D-myo-inositol 4-phosphate (1-16:0, 2-16:1) + phosphate  (cell envelope)
   Genes: INP51 [YIL002C]

3729. PI 4-P phosphatase (1-16:0, 2-16:1), cell envelope
   1-phosphatidyl-1D-myo-inositol 4-phosphate (1-16:0, 2-16:1) + H2O => 1-phosphatidyl-1D-myo-inositol (1-16:0, 2-16:1) + phosphate  (cell envelope)
   Genes: INP52 [YNL106C]

3730. phosphatidylinositol 4-kinase (1-16:0, 2-16:1), cell envelope
   ATP + 1-phosphatidyl-1D-myo-inositol (1-16:0, 2-16:1) => H+ + ADP + 1-phosphatidyl-1D-myo-inositol 4-phosphate (1-16:0, 2-16:1)  (cell envelope)
   Genes: STT4 [YLR305C]

3731. PI 4-P phosphatase (1-16:0, 2-16:1), cell envelope
   1-phosphatidyl-1D-myo-inositol 4-phosphate (1-16:0, 2-16:1) + H2O => 1-phosphatidyl-1D-myo-inositol (1-16:0, 2-16:1) + phosphate  (cell envelope)
   Genes: INP53 [YOR109W]

3732. PI phospholipase B (1-16:0, 2-16:1), cell envelope
   1-phosphatidyl-1D-myo-inositol (1-16:0, 2-16:1) + H2O => H+ + palmitoleate + 1-acylglycerophosphoinositol (16:0)  (cell envelope)
   Genes: PLB3 [YOL011W]

3733. LPI phospholipase B (16:0), cell envelope
   H2O + 1-acylglycerophosphoinositol (16:0) => H+ + palmitate + 1-(sn-glycero-3-phospho)-1D-myo-inositol  (cell envelope)
   Genes: PLB3 [YOL011W]

3734. PI 4,5-P2 phosphatase (1-16:0, 2-16:1), cell envelope
   1-phosphatidyl-1D-myo-inositol 4,5-bisphosphate (1-16:0, 2-16:1) + H2O => 1-phosphatidyl-1D-myo-inositol 4-phosphate (1-16:0, 2-16:1) + phosphate  (cell envelope)
   Genes: INP52 [YNL106C]

3735. PI 4,5-P2 phosphatase (1-16:0, 2-16:1), cell envelope
   1-phosphatidyl-1D-myo-inositol 4,5-bisphosphate (1-16:0, 2-16:1) + H2O => 1-phosphatidyl-1D-myo-inositol 4-phosphate (1-16:0, 2-16:1) + phosphate  (cell envelope)
   Genes: INP53 [YOR109W]

3736. PI 3-P phosphatase (1-16:0, 2-16:1), cell envelope
   H2O + 1-phosphatidyl-1D-myo-inositol 3-phosphate (1-16:0, 2-16:1) => 1-phosphatidyl-1D-myo-inositol (1-16:0, 2-16:1) + phosphate  (cell envelope)
   Genes: INP53 [YOR109W]

3737. PI 3,5-P2 phosphatase (1-16:0, 2-16:1), cell envelope
   H2O + 1-phosphatidyl-1D-myo-inositol 3,5-bisphosphate (1-16:0, 2-16:1) => 1-phosphatidyl-1D-myo-inositol 3-phosphate (1-16:0, 2-16:1) + phosphate  (cell envelope)
   Genes: INP53 [YOR109W]

3738. PI 3,5-P2 phosphatase (1-16:1, 2-16:1), cell envelope
   H2O + 1-phosphatidyl-1D-myo-inositol 3,5-bisphosphate (1-16:1, 2-16:1) => phosphate + 1-phosphatidyl-1D-myo-inositol 3-phosphate (1-16:1, 2-16:1)  (cell envelope)
   Genes: INP52 [YNL106C]

3739. PI 3-P phosphatase (1-16:1, 2-16:1), cell envelope
   H2O + 1-phosphatidyl-1D-myo-inositol 3-phosphate (1-16:1, 2-16:1) => 1-phosphatidyl-1D-myo-inositol (1-16:1, 2-16:1) + phosphate  (cell envelope)
   Genes: INP52 [YNL106C]

3740. phosphatidylinositol 4-kinase (1-16:1, 2-16:1), cell envelope
   ATP + 1-phosphatidyl-1D-myo-inositol (1-16:1, 2-16:1) => H+ + ADP + 1-phosphatidyl-1D-myo-inositol 4-phosphate (1-16:1, 2-16:1)  (cell envelope)
   Genes: LSB6 [YJL100W]

3741. PI 4-P 5-kinase (1-16:1, 2-16:1), cell envelope
   ATP + 1-phosphatidyl-1D-myo-inositol 4-phosphate (1-16:1, 2-16:1) => H+ + ADP + 1-phosphatidyl-1D-myo-inositol 4,5-bisphosphate (1-16:1, 2-16:1)  (cell envelope)
   Genes: MSS4 [YDR208W]

3742. PI 4,5-P2 phosphatase (1-16:1, 2-16:1), cell envelope
   1-phosphatidyl-1D-myo-inositol 4,5-bisphosphate (1-16:1, 2-16:1) + H2O => 1-phosphatidyl-1D-myo-inositol 4-phosphate (1-16:1, 2-16:1) + phosphate  (cell envelope)
   Genes: INP51 [YIL002C]

3743. PI 4-P phosphatase (1-16:1, 2-16:1), cell envelope
   1-phosphatidyl-1D-myo-inositol 4-phosphate (1-16:1, 2-16:1) + H2O => 1-phosphatidyl-1D-myo-inositol (1-16:1, 2-16:1) + phosphate  (cell envelope)
   Genes: INP52 [YNL106C]

3744. phosphatidylinositol 4-kinase (1-16:1, 2-16:1), cell envelope
   ATP + 1-phosphatidyl-1D-myo-inositol (1-16:1, 2-16:1) => H+ + ADP + 1-phosphatidyl-1D-myo-inositol 4-phosphate (1-16:1, 2-16:1)  (cell envelope)
   Genes: STT4 [YLR305C]

3745. PI 4-P phosphatase (1-16:1, 2-16:1), cell envelope
   1-phosphatidyl-1D-myo-inositol 4-phosphate (1-16:1, 2-16:1) + H2O => 1-phosphatidyl-1D-myo-inositol (1-16:1, 2-16:1) + phosphate  (cell envelope)
   Genes: INP53 [YOR109W]

3746. PI phospholipase B (1-16:1, 2-16:1), cell envelope
   1-phosphatidyl-1D-myo-inositol (1-16:1, 2-16:1) + H2O => H+ + palmitoleate + 1-acylglycerophosphoinositol (16:1)  (cell envelope)
   Genes: PLB3 [YOL011W]

3747. LPI phospholipase B (16:1), cell envelope
   H2O + 1-acylglycerophosphoinositol (16:1) => H+ + palmitoleate + 1-(sn-glycero-3-phospho)-1D-myo-inositol  (cell envelope)
   Genes: PLB3 [YOL011W]

3748. PI 4,5-P2 phosphatase (1-16:1, 2-16:1), cell envelope
   1-phosphatidyl-1D-myo-inositol 4,5-bisphosphate (1-16:1, 2-16:1) + H2O => 1-phosphatidyl-1D-myo-inositol 4-phosphate (1-16:1, 2-16:1) + phosphate  (cell envelope)
   Genes: INP52 [YNL106C]

3749. PI 4,5-P2 phosphatase (1-16:1, 2-16:1), cell envelope
   1-phosphatidyl-1D-myo-inositol 4,5-bisphosphate (1-16:1, 2-16:1) + H2O => 1-phosphatidyl-1D-myo-inositol 4-phosphate (1-16:1, 2-16:1) + phosphate  (cell envelope)
   Genes: INP53 [YOR109W]

3750. PI 3-P phosphatase (1-16:1, 2-16:1), cell envelope
   H2O + 1-phosphatidyl-1D-myo-inositol 3-phosphate (1-16:1, 2-16:1) => 1-phosphatidyl-1D-myo-inositol (1-16:1, 2-16:1) + phosphate  (cell envelope)
   Genes: INP53 [YOR109W]

3751. PI 3,5-P2 phosphatase (1-16:1, 2-16:1), cell envelope
   H2O + 1-phosphatidyl-1D-myo-inositol 3,5-bisphosphate (1-16:1, 2-16:1) => phosphate + 1-phosphatidyl-1D-myo-inositol 3-phosphate (1-16:1, 2-16:1)  (cell envelope)
   Genes: INP53 [YOR109W]

3752. PI 3,5-P2 phosphatase (1-18:0, 2-16:1), cell envelope
   H2O + 1-phosphatidyl-1D-myo-inositol 3,5-bisphosphate (1-18:0, 2-16:1) => phosphate + 1-phosphatidyl-1D-myo-inositol 3-phosphate (1-18:0, 2-16:1)  (cell envelope)
   Genes: INP52 [YNL106C]

3753. PI 3-P phosphatase (1-18:0, 2-16:1), cell envelope
   H2O + 1-phosphatidyl-1D-myo-inositol 3-phosphate (1-18:0, 2-16:1) => 1-phosphatidyl-1D-myo-inositol (1-18:0, 2-16:1) + phosphate  (cell envelope)
   Genes: INP52 [YNL106C]

3754. phosphatidylinositol 4-kinase (1-18:0, 2-16:1), cell envelope
   ATP + 1-phosphatidyl-1D-myo-inositol (1-18:0, 2-16:1) => H+ + ADP + 1-phosphatidyl-1D-myo-inositol 4-phosphate (1-18:0, 2-16:1)  (cell envelope)
   Genes: LSB6 [YJL100W]

3755. PI 4-P 5-kinase (1-18:0, 2-16:1), cell envelope
   ATP + 1-phosphatidyl-1D-myo-inositol 4-phosphate (1-18:0, 2-16:1) => H+ + ADP + 1-phosphatidyl-1D-myo-inositol 4,5-bisphosphate (1-18:0, 2-16:1)  (cell envelope)
   Genes: MSS4 [YDR208W]

3756. PI 4,5-P2 phosphatase (1-18:0, 2-16:1), cell envelope
   1-phosphatidyl-1D-myo-inositol 4,5-bisphosphate (1-18:0, 2-16:1) + H2O => 1-phosphatidyl-1D-myo-inositol 4-phosphate (1-18:0, 2-16:1) + phosphate  (cell envelope)
   Genes: INP51 [YIL002C]

3757. PI 4-P phosphatase (1-18:0, 2-16:1), cell envelope
   1-phosphatidyl-1D-myo-inositol 4-phosphate (1-18:0, 2-16:1) + H2O => 1-phosphatidyl-1D-myo-inositol (1-18:0, 2-16:1) + phosphate  (cell envelope)
   Genes: INP52 [YNL106C]

3758. phosphatidylinositol 4-kinase (1-18:0, 2-16:1), cell envelope
   ATP + 1-phosphatidyl-1D-myo-inositol (1-18:0, 2-16:1) => H+ + ADP + 1-phosphatidyl-1D-myo-inositol 4-phosphate (1-18:0, 2-16:1)  (cell envelope)
   Genes: STT4 [YLR305C]

3759. PI 4-P phosphatase (1-18:0, 2-16:1), cell envelope
   1-phosphatidyl-1D-myo-inositol 4-phosphate (1-18:0, 2-16:1) + H2O => 1-phosphatidyl-1D-myo-inositol (1-18:0, 2-16:1) + phosphate  (cell envelope)
   Genes: INP53 [YOR109W]

3760. PI phospholipase B (1-18:0, 2-16:1), cell envelope
   1-phosphatidyl-1D-myo-inositol (1-18:0, 2-16:1) + H2O => H+ + palmitoleate + 1-acylglycerophosphoinositol (18:0)  (cell envelope)
   Genes: PLB3 [YOL011W]

3761. LPI phospholipase B (18:0), cell envelope
   H2O + 1-acylglycerophosphoinositol (18:0) => H+ + stearate + 1-(sn-glycero-3-phospho)-1D-myo-inositol  (cell envelope)
   Genes: PLB3 [YOL011W]

3762. PI 4,5-P2 phosphatase (1-18:0, 2-16:1), cell envelope
   1-phosphatidyl-1D-myo-inositol 4,5-bisphosphate (1-18:0, 2-16:1) + H2O => 1-phosphatidyl-1D-myo-inositol 4-phosphate (1-18:0, 2-16:1) + phosphate  (cell envelope)
   Genes: INP52 [YNL106C]

3763. PI 4,5-P2 phosphatase (1-18:0, 2-16:1), cell envelope
   1-phosphatidyl-1D-myo-inositol 4,5-bisphosphate (1-18:0, 2-16:1) + H2O => 1-phosphatidyl-1D-myo-inositol 4-phosphate (1-18:0, 2-16:1) + phosphate  (cell envelope)
   Genes: INP53 [YOR109W]

3764. PI 3-P phosphatase (1-18:0, 2-16:1), cell envelope
   H2O + 1-phosphatidyl-1D-myo-inositol 3-phosphate (1-18:0, 2-16:1) => 1-phosphatidyl-1D-myo-inositol (1-18:0, 2-16:1) + phosphate  (cell envelope)
   Genes: INP53 [YOR109W]

3765. PI 3,5-P2 phosphatase (1-18:0, 2-16:1), cell envelope
   H2O + 1-phosphatidyl-1D-myo-inositol 3,5-bisphosphate (1-18:0, 2-16:1) => phosphate + 1-phosphatidyl-1D-myo-inositol 3-phosphate (1-18:0, 2-16:1)  (cell envelope)
   Genes: INP53 [YOR109W]